Benzoate degradation in Brucella melitensis (strain M28)
Subsystem of Path2Models BMID000000142586, a genome-scale metabolic model of Brucella melitensis (strain M28). It holds 10 reactions and 16 genes.
The model assigns no subsystems; reactions are grouped by the KEGG pathway of their KEGG reaction, so a group may be only a fragment of its pathway. Arrows are two-way because the pipeline did not curate directions.

- H2O + crotonoyl-CoA(4-) <-> (S)-3-hydroxybutanoyl-CoA(4-) in the intracellular. (S)-3-Hydroxybutanoyl-CoA hydro-lyase (EC 4.2.1.-, 4.2.1.116, 4.2.1.17, 4.2.1.55), encoded by BM28_A2172 or BM28_B0761. KEGG R03026.
- H(+) + acetoacetyl-CoA(4-) + NADPH <-> (S)-3-hydroxybutanoyl-CoA(4-) + NADP(+) in the intracellular. (S)-3-Hydroxybutanoyl-CoA:NADP+ oxidoreductase (EC 1.1.1.157, 1.1.1.35), encoded by BM28_A1957 or BM28_B0217 or BM28_B1082 or BM28_B0761. KEGG R01976.
- H2O + 3,4-dihydroxybenzoate + NADP(+) <-> H(+) + 4-hydroxybenzoate + dioxygen + NADPH in the intracellular. 4-hydroxybenzoate,NADPH:oxygen oxidoreductase (3-hydroxylating) (EC 1.14.13.2, 1.14.13.33), encoded by BM28_B0611. KEGG R01298.
- H2O + 3,4-dihydroxybenzoate + NAD(+) <-> H(+) + NADH(2-) + 4-hydroxybenzoate + dioxygen in the intracellular. 4-hydroxybenzoate,NADH:oxygen oxidoreductase (3-hydroxylating) (EC 1.14.13.33), encoded by BM28_B0611. KEGG R01296.
- 2 H(+) + 3-carboxy-cis,cis-muconate(3-) <-> 3,4-dihydroxybenzoate + dioxygen in the intracellular. Protocatechuate:oxygen 3,4-oxidoreductase (decyclizing) (EC 1.13.11.3), encoded by BM28_B0615 or BM28_B0616. KEGG R01631.
- CoA + acetoacetyl-CoA(4-) <-> 2 acetyl-CoA(4-) in the intracellular. Acetyl-CoA:acetyl-CoA C-acetyltransferase (EC 2.3.1.16, 2.3.1.9), encoded by BM28_A1767 or BM28_B0425 or BM28_B0762. KEGG R00238.
- H(+) + 3-carboxy-cis,cis-muconate(3-) <-> 2-(carboxylatomethyl)-5-oxo-2,5-dihydro-2-furoate(2-) in the intracellular. 2-Carboxy-2,5-dihydro-5-oxofuran-2-acetate lyase (decyclizing) (EC 5.5.1.2), encoded by BM28_B0617. KEGG R03307.
- H(+) + 2-(carboxylatomethyl)-5-oxo-2,5-dihydro-2-furoate(2-) <-> CO(2) + 5-oxo-4,5-dihydro-2-furylacetate in the intracellular. 4-Carboxymuconolactone carboxy-lyase (EC 4.1.1.44), encoded by BM28_B0614. KEGG R03470.
- H2O + 5-oxo-4,5-dihydro-2-furylacetate <-> H(+) + 3-oxoadipate in the intracellular. 4-carboxymethylbut-3-en-4-olide enol-lactonohydrolase (EC 3.1.1.24), encoded by BM28_B0613. KEGG R02991.
- 3-oxoadipate + succinyl-CoA(5-) <-> 3-oxoadipyl-CoA(5-) + succinate(2-) in the intracellular. Succinyl-CoA:3-oxoadipate CoA-transferase (EC 2.8.3.6), encoded by BM28_B0606 or BM28_B0607. KEGG R02990.